Pathway: Nitrogen cycle - Neobacillus niacini
KEGG pathway nna01310
Organism: Neobacillus niacini (Prokaryotes > Bacteria > Bacilli > Neobacillus)
Genes are placed on KEGG's reference pathway by orthology. The organism may not use every step.
Only part of this genome's gene assignments is listed here.
Class: Pathway map

Reactions
* Nitrous oxide => Nitrogen. Nitrogen + 2 Ferricytochrome c + H2O <=> Nitrous oxide + 2 Ferrocytochrome c + 2 H+ (R02804, EC 1.7.2.4). Catalysed by nitrous-oxide reductase: nosZ (ACN6MT_04830).
* Nitrite => Ammonia. Ammonia + 3 NAD+ + 2 H2O <=> Nitrite + 3 NADH + 3 H+ (R00787, EC 1.7.1.4). Catalysed by nitrite reductase [NAD(P)H] large subunit: nirB (ACN6MT_01910), nirB (ACN6MT_21270).

Modules complete in this genome
* Assimilatory nitrate reduction, nitrate => ammonia (M00531)
